Lactobacillus mali strain ATCC 27304 (Tjmoutinho/Lactobacillus): Phenylalanine metabolism
Organism: Liquorilactobacillus mali
3 reactions and 3 genes.
The model file names no subsystems; reactions are grouped by the subsystem or pathway that their identifiers have in BiGG, VMH, KEGG or MetaCyc, so a group may be only a fragment of its pathway.

reaction | equation | compartment | EC | gene rule | PMID
2-phenylacetamide amidohydrolase | H2O + H+ + 2-Phenylacetamide <-> NH3 + PACT | cytosol | 3.5.1.4 | 1618_._3_._peg_._1565 | -
acetaldehyde:NAD+ oxidoreductase (CoA-acetylating) | NAD + CoA + Acetaldehyde <-> NADH + Acetyl-CoA + H+ | cytosol | 1.2.1.10 | 1618_._3_._peg_._287 | -
L-Phenylalanine:2-oxoglutarate aminotransferase | 2-Oxoglutarate + L-Phenylalanine <-> L-Glutamate + Phenylpyruvate | cytosol | 2.6.1.1, 2.6.1.5, 2.6.1.57 | 1618_._3_._peg_._488 | -

Genes: 1618_._3_._peg_._1565, 1618_._3_._peg_._287, 1618_._3_._peg_._488